R group synthesis in Homo sapiens
Subsystem of ecModel (SysBioChalmers/EnzymeConstrained_humanModels), a genome-scale metabolic model of Homo sapiens. It holds 50 reactions.

1. R Group Artificial Flux (C16:1)
   H+ [mitochondria] + NADPH [mitochondria] + palmitoleoyl-CoA [cytosol] => NADP+ [mitochondria] + R Group 1 Coenzyme A [cytosol] Closed in the default model.

2. R Total Flux 3 Position
   R Group 1 Coenzyme A + R Group 2 Coenzyme A => 2 R Total 3 Coenzyme A  (cytosol) Closed in the default model.

3. R Group Coenzyme A Ligase
   H2O + R Total 3 Coenzyme A => CoA + H+ + R Total 3 Position  (cytosol) Closed in the default model.

4. R Group to Palmitate Conversion
   R Total 3 Coenzyme A => palmitoyl-CoA  (cytosol) Closed in the default model.

5. R Group Artificial Flux
   palmitoyl-CoA => R Group 1 Coenzyme A  (cytosol) Closed in the default model.

6. R Total Flux
   R Group 1 Coenzyme A => R Total Coenzyme A  (cytosol) Closed in the default model.

7. R Group Coenzyme A Ligase
   H2O + R Total Coenzyme A => CoA + H+ + R Total  (cytosol) Closed in the default model.

8. R Group to Palmitate Conversion
   R Total Coenzyme A => palmitoyl-CoA  (cytosol) Closed in the default model.

9. R Group Artificial Flux
   myristoyl-CoA => 0.875 R Group 1 Coenzyme A  (cytosol) Closed in the default model.

10. R Group Artificial Flux (C18:3, N-3)
   2 FADH2 [mitochondria] + H+ [mitochondria] + linolenoyl-CoA [cytosol] + NADPH [mitochondria] => 2 FAD [mitochondria] + NADP+ [mitochondria] + 1.125 R Group 2 Coenzyme A [cytosol] Closed in the default model.

11. R Total Flux 2 Position
   R Group 2 Coenzyme A + R Group 4 Coenzyme A => 2 R Total 2 Coenzyme A  (cytosol) Closed in the default model.

12. R Group Coenzyme A Ligase
   H2O + R Total 2 Coenzyme A => CoA + H+ + R Total 2 Position  (cytosol) Closed in the default model.

13. R Group to Palmitate Conversion
   R Total 2 Coenzyme A => palmitoyl-CoA  (cytosol) Closed in the default model.

14. R Total Flux
   R Group 2 Coenzyme A => R Total Coenzyme A  (cytosol) Closed in the default model.

15. R Group Artificial Flux
   2 FADH2 [mitochondria] + gamma-linolenoyl-CoA [cytosol] + H+ [mitochondria] + NADPH [mitochondria] => 2 FAD [mitochondria] + NADP+ [mitochondria] + 1.125 R Group 2 Coenzyme A [cytosol] Closed in the default model.

16. R Group Artificial Flux
   (6Z,9Z,12Z,15Z)-octadecatetraenoyl-CoA [cytosol] + 2 FADH2 [mitochondria] + 2 H+ [mitochondria] + 2 NADPH [mitochondria] => 2 FAD [mitochondria] + 2 NADP+ [mitochondria] + 1.125 R Group 2 Coenzyme A [cytosol] Closed in the default model.

17. R Group Artificial Flux
   dihomo-gamma-linolenoyl-CoA [cytosol] + 2 FADH2 [mitochondria] + H+ [mitochondria] + NADPH [mitochondria] => 2 FAD [mitochondria] + NADP+ [mitochondria] + 1.25 R Group 2 Coenzyme A [cytosol] Closed in the default model.

18. R Group Artificial Flux
   arachidonyl-CoA [cytosol] + 2 FADH2 [mitochondria] + 2 H+ [mitochondria] + 2 NADPH [mitochondria] => 2 FAD [mitochondria] + 2 NADP+ [mitochondria] + 1.25 R Group 2 Coenzyme A [cytosol] Closed in the default model.

19. R Group Artificial Flux
   eicosanoyl-CoA => 1.25 R Group 2 Coenzyme A  (cytosol) Closed in the default model.

20. R Group Artificial Flux
   (5Z,8Z,11Z,14Z,17Z)-eicosapentaenoyl-CoA [cytosol] + 3 FADH2 [mitochondria] + 2 H+ [mitochondria] + 2 NADPH [mitochondria] => 3 FAD [mitochondria] + 2 NADP+ [mitochondria] + 1.25 R Group 2 Coenzyme A [cytosol] Closed in the default model.

21. R Group Artificial Flux
   (7Z,10Z,13Z,16Z)-docosatetraenoyl-CoA [cytosol] + 2 FADH2 [mitochondria] + 2 H+ [mitochondria] + 2 NADPH [mitochondria] => 2 FAD [mitochondria] + 2 NADP+ [mitochondria] + 1.375 R Group 2 Coenzyme A [cytosol] Closed in the default model.

22. R Group Artificial Flux
   FADH2 [mitochondria] + H+ [mitochondria] + linoleoyl-CoA [cytosol] + NADPH [mitochondria] => FAD [mitochondria] + NADP+ [mitochondria] + 1.125 R Group 2 Coenzyme A [cytosol] Closed in the default model.

23. R Group Artificial Flux
   (7Z,10Z,13Z,16Z,19Z)-docosapentaenoyl-CoA [cytosol] + 3 FADH2 [mitochondria] + 2 H+ [mitochondria] + 2 NADPH [mitochondria] => 3 FAD [mitochondria] + 2 NADP+ [mitochondria] + 1.375 R Group 2 Coenzyme A [cytosol] Closed in the default model.

24. R Group Artificial Flux
   (4Z,7Z,10Z,13Z,16Z)-docosapentaenoyl-CoA [cytosol] + 3 FADH2 [mitochondria] + 2 H+ [mitochondria] + 2 NADPH [mitochondria] => 3 FAD [mitochondria] + 2 NADP+ [mitochondria] + 1.375 R Group 2 Coenzyme A [cytosol] Closed in the default model.

25. R Group Artificial Flux
   (4Z,7Z,10Z,13Z,16Z,19Z)-docosahexaenoyl-CoA [cytosol] + 3 FADH2 [mitochondria] + 3 H+ [mitochondria] + 3 NADPH [mitochondria] => 3 FAD [mitochondria] + 3 NADP+ [mitochondria] + 1.375 R Group 2 Coenzyme A [cytosol] Closed in the default model.

26. R Group Artificial Flux
   stearoyl-CoA => 1.125 R Group 3 Coenzyme A  (cytosol) Closed in the default model.

27. R Total Flux
   R Group 3 Coenzyme A => R Total Coenzyme A  (cytosol) Closed in the default model.

28. R Group Artificial Flux
   H+ [mitochondria] + NADPH [mitochondria] + oleoyl-CoA [cytosol] => NADP+ [mitochondria] + 1.125 R Group 3 Coenzyme A [cytosol] Closed in the default model.

29. R Group Artificial Flux
   H+ [mitochondria] + NADPH [mitochondria] + 11-Octadecenoyl Coenzyme A [cytosol] => NADP+ [mitochondria] + 1.125 R Group 3 Coenzyme A [cytosol] Closed in the default model.

30. R Group Artificial Flux
   (6Z,9Z)-octadecadienoyl-CoA [cytosol] + H+ [mitochondria] + NADPH [mitochondria] => NADP+ [mitochondria] + 1.125 R Group 3 Coenzyme A [cytosol] Closed in the default model.

31. R Group Artificial Flux
   H+ [mitochondria] + NADPH [mitochondria] + palmitoleoyl-CoA [cytosol] => NADP+ [mitochondria] + R Group 4 Coenzyme A [cytosol] Closed in the default model.

32. R Total Flux
   R Group 4 Coenzyme A => R Total Coenzyme A  (cytosol) Closed in the default model.

33. R Group Artificial Flux
   H+ [mitochondria] + NADPH [mitochondria] + oleoyl-CoA [cytosol] => NADP+ [mitochondria] + 1.125 R Group 4 Coenzyme A [cytosol] Closed in the default model.

34. R Group Artificial Flux
   H+ [mitochondria] + NADPH [mitochondria] + 11-Octadecenoyl Coenzyme A [cytosol] => NADP+ [mitochondria] + 1.125 R Group 4 Coenzyme A [cytosol] Closed in the default model.

35. R Group Artificial Flux
   (6Z,9Z)-octadecadienoyl-CoA [cytosol] + H+ [mitochondria] + NADPH [mitochondria] => NADP+ [mitochondria] + 1.125 R Group 4 Coenzyme A [cytosol] Closed in the default model.

36. R Group Artificial Flux
   (15Z)-tetracosenoyl-CoA [cytosol] + H+ [mitochondria] + NADPH [mitochondria] => NADP+ [mitochondria] + 1.5 R Group 4 Coenzyme A [cytosol] Closed in the default model.

37. R Group Artificial Flux
   (2E)-octadecenoyl-CoA [cytosol] + H+ [mitochondria] + NADPH [mitochondria] => NADP+ [mitochondria] + 1.125 R Group 4 Coenzyme A [cytosol] Closed in the default model.

38. R Group Artificial Flux
   tetracosanoyl-CoA => 1.5 R Group 5 Coenzyme A  (cytosol) Closed in the default model.

39. R Total Flux
   R Group 5 Coenzyme A => R Total Coenzyme A  (cytosol) Closed in the default model.

40. R Group Artificial Flux
   hexacosanoyl-CoA => 1.625 R Group 5 Coenzyme A  (cytosol) Closed in the default model.

41. R Group Artificial Flux
   (8Z,11Z,14Z,17Z)-eicosatetraenoyl-CoA [cytosol] + 2 FADH2 [mitochondria] + 2 H+ [mitochondria] + 2 NADPH [mitochondria] => 2 FAD [mitochondria] + 2 NADP+ [mitochondria] + 1.25 R Group 5 Coenzyme A [cytosol] Closed in the default model.

42. R Group Artificial Flux
   (6Z,9Z,12Z,15Z,18Z)-tetracosapentaenoyl-CoA [cytosol] + 3 FADH2 [mitochondria] + 2 H+ [mitochondria] + 2 NADPH [mitochondria] => 3 FAD [mitochondria] + 2 NADP+ [mitochondria] + 1.5 R Group 5 Coenzyme A [cytosol] Closed in the default model.

43. R Group Artificial Flux
   (9Z,12Z,15Z,18Z,21Z)-tetracosapentaenoyl-CoA [cytosol] + 3 FADH2 [mitochondria] + 2 H+ [mitochondria] + 2 NADPH [mitochondria] => 3 FAD [mitochondria] + 2 NADP+ [mitochondria] + 1.5 R Group 5 Coenzyme A [cytosol] Closed in the default model.

44. R Group Artificial Flux
   (9Z,12Z,15Z,18Z)-tetracosatetraenoyl-CoA [cytosol] + 2 FADH2 [mitochondria] + 2 H+ [mitochondria] + 2 NADPH [mitochondria] => 2 FAD [mitochondria] + 2 NADP+ [mitochondria] + 1.5 R Group 5 Coenzyme A [cytosol] Closed in the default model.

45. R Group Artificial Flux
   (6Z,9Z,12Z,15Z,18Z,21Z)-tetracosahexaenoyl-CoA [cytosol] + 3 FADH2 [mitochondria] + 3 H+ [mitochondria] + 3 NADPH [mitochondria] => 3 FAD [mitochondria] + 3 NADP+ [mitochondria] + 1.5 R Group 5 Coenzyme A [cytosol] Closed in the default model.

46. R Group Artificial Flux
   H+ [mitochondria] + NADPH [mitochondria] + (2E)-hexadecenoyl-CoA [cytosol] => NADP+ [mitochondria] + R Group 6 Coenzyme A [cytosol] Closed in the default model.

47. R Total Flux
   R Group 6 Coenzyme A => R Total Coenzyme A  (cytosol) Closed in the default model.

48. R Group to Palmitate Conversion
   R Total Coenzyme A => palmitoyl-CoA  (mitochondria) Closed in the default model.

49. R Group to Palmitate Conversion
   R Total 2 Coenzyme A => palmitoyl-CoA  (mitochondria) Closed in the default model.

50. R Group to Palmitate Conversion
   R Total 3 Coenzyme A => palmitoyl-CoA  (mitochondria) Closed in the default model.